Terpenoid backbone biosynthesis in Candidatus Arthromitus sp. SFB-mouse-Japan
Subsystem of KBase model GCF_000270205.1, a genome-scale metabolic model of Candidatus Arthromitus sp. SFB-mouse-Japan. It holds 10 reactions and 6 genes.
The model file names no subsystems; reactions are grouped by the subsystem or pathway that their identifiers have in BiGG, VMH, KEGG or MetaCyc, so a group may be only a fragment of its pathway.

1. 1-Deoxy-D-xylulose-5-phosphate isomeroreductase (rxn03958_c0), EC 1.1.1.267
   NADP + 2-C-methyl-D-erythritol4-phosphate <-> NADPH + H+ + 1-deoxy-D-xylulose5-phosphate  (cytosol)
   Genes: SFBM_RS02630

2. CTP: 2-C-Methyl-D-erythritol 4-phosphate cytidylyltransferase (rxn03907_c0), EC 2.7.7.60
   CTP + 2-C-methyl-D-erythritol4-phosphate <-> PPi + 4--cytidine5-diphospho-2-C-methyl-D-erythritol  (cytosol)
   Genes: SFBM_RS07275

3. ATP:4-(Cytidine 5'-diphospho)-2-C-methyl-D-erythritol 2-phosphotransferase (rxn03908_c0), EC 2.7.1.148
   ATP + 4--cytidine5-diphospho-2-C-methyl-D-erythritol <-> ADP + H+ + 2-phospho-4--cytidine5-diphospho-2-C-methyl-D-erythritol  (cytosol)
   Genes: SFBM_RS06660

4. 2-Phospho-4-(cytidine 5'-diphospho)-2-C-methyl-D-erythritol CMP-lyase (cyclizing) (rxn03910_c0), EC 4.6.1.12
   2-phospho-4--cytidine5-diphospho-2-C-methyl-D-erythritol <-> CMP + 2-C-methyl-D-erythritol2-4-cyclodiphosphate  (cytosol)
   Genes: SFBM_RS00860

5. isopentenyl-diphosphate:NAD(P)+ oxidoreductase (rxn04113_c0), EC 1.17.1.2
   NADPH + H+ + 1-Hydroxy-2-methyl-2-butenyl 4-diphosphate -> H2O + NADP + Isopentenyldiphosphate  (cytosol)

6. Dimethylallyl-diphosphate:isopentenyl-diphosphate (rxn01213_c0), EC 2.5.1.1
   Isopentenyldiphosphate + DMAPP -> PPi + H+ + Geranyldiphosphate  (cytosol)
   Genes: SFBM_RS03440

7. Geranyl-diphosphate:isopentenyl-diphosphate geranyltrans-transferase (rxn01466_c0), EC 2.5.1.10
   Isopentenyldiphosphate + Geranyldiphosphate -> PPi + H+ + Farnesyldiphosphate  (cytosol)
   Genes: SFBM_RS03440

8. Undecaprenyl diphosphate synthase (rxn09345_c0), EC 2.5.1.31
   8 Isopentenyldiphosphate + Farnesyldiphosphate <-> 8 PPi + 8 H+ + Bactoprenyl diphosphate  (cytosol)
   Genes: SFBM_RS03790

9. (2E,6E)-farnesyl-diphosphate:isopentenyl-diphosphate farnesyltranstransferase (adding 3 isopentenyl units) (rxn13477_c0), EC 2.5.1.83
   3 Isopentenyldiphosphate + Farnesyldiphosphate -> 3 PPi + 3 H+ + all-trans-Hexaprenyl diphosphate  (cytosol)

10. dimethyallyl diphosphate:NADP+ oxidoreductase (rxn04996_c0), EC 1.17.1.2
   NADPH + H+ + 1-Hydroxy-2-methyl-2-butenyl 4-diphosphate -> H2O + NADP + DMAPP  (cytosol)